CAG-269_sp944387495 (ParkinsonLab/Chicken_microbiome): ethanol degradation II
Organism: an organism or community that the file does not name
26 reactions and 1 gene.

1. 2,5-dioxopentanoate:NADP+ 5-oxidoreductase (rxn00196_c0), EC 1.2.1.3, 1.1.1.70
   H2O + NADP + 2,5-Dioxopentanoate ⇌ 2 H+ + NADPH + 2-Oxoglutarate  (cytosol)
   Genes: k141_96_3746_1176

2. Acetaldehyde:NAD+ oxidoreductase (rxn00506_c0), EC 1.2.1.3, 1.1.1.70
   H2O + NAD + Acetaldehyde → 2 H+ + NADH + Acetate  (cytosol)
   Genes: k141_96_3746_1176

3. 3-aminopropanal:NAD+ oxidoreductase (rxn00653_c0), EC 1.2.1.3, 1.1.1.70
   2 H+ + NADH + beta-Alanine ⇌ H2O + NAD + 3-Aminopropanal  (cytosol)
   Genes: k141_96_3746_1176

4. D-Glyceraldehyde:NAD+ oxidoreductase (rxn01286_c0), EC 1.2.1.3, 1.1.1.70
   H2O + NAD + D-Glyceraldehyde → 2 H+ + NADH + Glycerate  (cytosol)
   Genes: k141_96_3746_1176

5. 4-Aminobutyraldehyde:NAD+ oxidoreductase (rxn01459_c0), EC 1.2.1.3, 1.1.1.70
   H2O + NADP + 4-Aminobutanal → 2 H+ + NADPH + GABA  (cytosol)
   Genes: k141_96_3746_1176

6. Propane-1,3-diol:NAD+ 1-oxidoreductase (rxn01710_c0), EC 1.1.1.202
   H+ + NADH + Propanal ⇌ NAD + Optal  (cytosol)
   Genes: k141_96_3746_1176

7. 4-aminobutanal:NAD+ 1-oxidoreductase (rxn01851_c0), EC 1.2.1.3, 1.1.1.70
   H2O + NAD + 4-Aminobutanal → 2 H+ + NADH + GABA  (cytosol)
   Genes: k141_96_3746_1176

8. Indole-3-acetaldehyde:NAD+ oxidoreductase (rxn01937_c0), EC 1.2.1.3, 1.1.1.70
   H2O + NAD + Indoleacetaldehyde ⇌ 2 H+ + NADH + Indoleacetate  (cytosol)
   Genes: k141_96_3746_1176

9. 2-Propyn-1-al:NAD+ oxidoreductase (rxn02106_c0), EC 1.2.1.3, 1.1.1.70
   H2O + NAD + 2-Propyn-1-al ⇌ 2 H+ + NADH + Propynoate  (cytosol)
   Genes: k141_96_3746_1176

10. D-Glucuronolactone:NAD+ oxidoreductase (rxn02122_c0), EC 1.2.1.3, 1.1.1.70
   2 H2O + NAD + Glucurone → 3 H+ + NADH + D-Glucarate  (cytosol)
   Genes: k141_96_3746_1176

11. 4-Trimethylammoniobutanal:NAD+ 1-oxidoreductase (rxn02350_c0), EC 1.2.1.3, 1.1.1.70
   H2O + NAD + 4-Trimethylammoniobutanal ⇌ 2 H+ + NADH + gamma-butyrobetaine  (cytosol)
   Genes: k141_96_3746_1176

12. 3,4-Dihydroxyphenylacetaldehyde:NAD+ oxidoreductase (rxn02364_c0), EC 1.2.1.3, 1.1.1.70
   H2O + NAD + Protocatechuatealdehyde ⇌ 2 H+ + NADH + Homoprotocatechuate  (cytosol)
   Genes: k141_96_3746_1176

13. (S)-Methylmalonate semialdehyde:NAD+ oxidoreductase (rxn02729_c0), EC 1.2.1.3, 1.1.1.70
   H2O + NAD + 3-Oxo-2-methylpropanoate ⇌ 2 H+ + NADH + Methylmalonate  (cytosol)
   Genes: k141_96_3746_1176

14. Imidazole acetaldehyde:NAD+ oxidoreductase (rxn02853_c0), EC 1.2.1.3, 1.1.1.70
   H2O + NAD + Imidazole acetaldehyde ⇌ 2 H+ + NADH + 4-Imidazoleacetate  (cytosol)
   Genes: k141_96_3746_1176

15. 3alpha,7alpha-Dihydroxy-5beta-cholestan-26-al:NAD+ oxidoreductase (rxn03106_c0), EC 1.2.1.3, 1.1.1.70
   H2O + NAD + 3alpha,7alpha-Dihydroxy-5beta-cholestan-26-al ⇌ 2 H+ + NADH + 3alpha,7alpha-Dihydroxy-5beta-cholestanate  (cytosol)
   Genes: k141_96_3746_1176

16. 3,4-Dihydroxymandelaldehyde:NAD+ oxidoreductase (rxn03335_c0), EC 1.2.1.3, 1.1.1.70
   H2O + NAD + 3,4-Dihydroxymandelaldehyde ⇌ 2 H+ + NADH + Dihydroxymandelic acid  (cytosol)
   Genes: k141_96_3746_1176

17. 3-Methoxy-4-hydroxyphenylglycolaldehyde:NAD+ oxidoreductase (rxn03343_c0), EC 1.2.1.3, 1.1.1.70
   H2O + NAD + 3-Methoxy-4-hydroxyphenylglycolaldehyde ⇌ 2 H+ + NADH + Vanillylmandelic acid  (cytosol)
   Genes: k141_96_3746_1176

18. 5-Hydroxyindoleacetaldehyde:NAD+ oxidoreductase (rxn03354_c0), EC 1.2.1.3, 1.1.1.70
   H2O + NAD + 5-Hydroxyindoleacetaldehyde ⇌ 2 H+ + NADH + 5-Hydroxyindoleacetate  (cytosol)
   Genes: k141_96_3746_1176

19. N4-Acetylaminobutanal:NAD+ oxidoreductase (rxn03423_c0), EC 1.2.1.3, 1.1.1.70
   H2O + NAD + N4-Acetylaminobutanal ⇌ 2 H+ + NADH + 4-Acetamidobutanoate  (cytosol)
   Genes: k141_96_3746_1176

20. Chloroacetaldehyde:NAD+ oxidoreductase (rxn03598_c0), EC 1.2.1.3, 1.1.1.70
   H2O + NAD + 2-Chloroethanal ⇌ 2 H+ + NADH + Chloroacetic acid  (cytosol)
   Genes: k141_96_3746_1176

21. Aldehyde:NAD+ oxidoreductase (rxn04234_c0), EC 1.2.1.3, 1.1.1.70
   H2O + NAD + Perillaldehyde ⇌ 2 H+ + NADH + Perillic acid  (cytosol)
   Genes: k141_96_3746_1176

22. 1-octanal dehydrogenase (NAD+) (rxn09975_c0), EC 1.2.1.3, 1.1.1.70
   H2O + NAD + octanal ⇌ 2 H+ + NADH + octanoate  (cytosol)
   Genes: k141_96_3746_1176

23. fatty aldehyde dehydrogenase (rxn19124_c0), EC 1.2.1.3, 1.1.1.70
   H2O + NAD + 1-Octanal ⇌ 2 H+ + NADH + octanoate  (cytosol)
   Genes: k141_96_3746_1176

24. aldehyde dehydrogenase, putative / antiquitin, putative (rxn31363_c0), EC 1.2.1.3, 1.1.1.70
   H2O + Acetaldehyde + NADP → 2 H+ + NADPH + Acetate  (cytosol)
   Genes: k141_96_3746_1176

25. 3-Butyn-1-al:NAD+ oxidoreductase (rxn33160_c0), EC 1.2.1.3, 1.1.1.70
   H2O + NAD + 3-Butyn-1-al ⇌ 2 H+ + NADH + 3-Butynoate  (cytosol)
   Genes: k141_96_3746_1176

26. ALDEHYDE DEHYDROGENASE (rxn38862_c0), EC 1.2.1.3, 1.1.1.70
   H2O + NAD + 2-Oxopropanal → 2 H+ + Pyruvate + NADH  (cytosol)
   Genes: k141_96_3746_1176